# Biosynthesis of unsaturated fatty acids - Pseudomonas sp. HN11
KEGG pathway pshn01040
Organism: Pseudomonas sp. HN11 (Prokaryotes > Bacteria > other Gammaproteobacteria > Pseudomonas)
Genes are placed on KEGG's reference pathway by orthology. The organism may not use every step.
Only part of this genome's gene assignments is listed here.
Class: Metabolism > Lipid metabolism

Reactions
  Palmitoyl-CoA => Hexadecanoic acid. Palmitoyl-CoA + H2O <=> CoA + Hexadecanoic acid (R01274, EC 3.1.2.20). Catalysed by acyl-CoA thioesterase II: tesB (LVW35_24915).
